# Carbon metabolism - Cellulomonas dongxiuzhuiae
KEGG pathway cdon01200
Organism: Cellulomonas dongxiuzhuiae (Prokaryotes > Bacteria > Actinomycetota > Cellulomonas)
The steps and any description are KEGG's general ones. This genome's genes are matched to them by orthology.
Only part of this genome's gene assignments is listed here.
Class: Pathway map

Carbon metabolism is the most basic aspect of life. This map presents an overall view of central carbon metabolism, where the number of carbons is shown for each compound denoted by a circle, excluding a cofactor (CoA, CoM, THF, or THMPT) that is replaced by an asterisk. The map contains carbon utilization pathways of glycolysis (map00010), pentose phosphate pathway (map00030), and citrate cycle (map00020), and six known carbon fixation pathways (map00710 and map00720) as well as some pathways of methane metabolism (map00680). The six carbon fixation pathways are: (1) reductive pentose phosphate cycle (Calvin cycle) in plants and cyanobacteria that perform oxygenic photosynthesis, (2) reductive citrate cycle in photosynthetic green sulfur bacteria and some chemolithoautotrophs, (3) 3-hydroxypropionate bi-cycle in photosynthetic green nonsulfur bacteria, two variants of 4-hydroxybutyrate pathways in Crenarchaeota called (4) hydroxypropionate-hydroxybutyrate cycle and (5) dicarboxylate-hydroxybutyrate cycle, and (6) reductive acetyl-CoA pathway in methanogenic bacteria.

## Glycolysis (Embden-Meyerhof pathway), glucose => pyruvate (module M00001, complete in this genome)
1. alpha-D-Glucose => alpha-D-Glucose 6-phosphate. ATP + alpha-D-Glucose <=> ADP + alpha-D-Glucose 6-phosphate (R01786, EC 2.7.1.2). Catalysed by glucokinase: KKR89_10480. Alternatively: Polyphosphate + alpha-D-Glucose <=> Polyphosphate + alpha-D-Glucose 6-phosphate (R02189, EC 2.7.1.63). Catalysed by polyphosphate glucokinase: KKR89_10750.
2. alpha-D-Glucose 6-phosphate <=> D-Fructose 6-phosphate (R13199, EC 5.3.1.9). Catalysed by glucose-6-phosphate isomerase: pgi (KKR89_06365).
3. D-Fructose 6-phosphate => D-Fructose 1,6-bisphosphate. ATP + D-Fructose 6-phosphate <=> ADP + D-Fructose 1,6-bisphosphate (R00756, EC 2.7.1.11). Catalysed by ATP-dependent phosphofructokinase / diphosphate-dependent phosphofructokinase: KKR89_09830, KKR89_17255.
4. D-Fructose 1,6-bisphosphate <=> Glycerone phosphate + D-Glyceraldehyde 3-phosphate (R01068, EC 4.1.2.13). Catalysed by fructose-bisphosphate aldolase, class II: fbaA (KKR89_14785).
5. Glycerone phosphate <=> D-Glyceraldehyde 3-phosphate. D-Glyceraldehyde 3-phosphate <=> Glycerone phosphate (R01015, EC 5.3.1.1). Catalysed by triosephosphate isomerase (TIM): tpiA (KKR89_09735).
6. D-Glyceraldehyde 3-phosphate <=> 3-Phospho-D-glyceroyl phosphate. D-Glyceraldehyde 3-phosphate + Orthophosphate + NAD+ <=> 3-Phospho-D-glyceroyl phosphate + NADH + H+ (R01061, EC 1.2.1.12). Catalysed by glyceraldehyde 3-phosphate dehydrogenase (phosphorylating): gap (KKR89_09745).
7. 3-Phospho-D-glyceroyl phosphate <=> 3-Phospho-D-glycerate. ATP + 3-Phospho-D-glycerate <=> ADP + 3-Phospho-D-glyceroyl phosphate (R01512, EC 2.7.2.3). Catalysed by phosphoglycerate kinase: KKR89_09740.
8. 3-Phospho-D-glycerate <=> 2-Phospho-D-glycerate. 2-Phospho-D-glycerate <=> 3-Phospho-D-glycerate (R01518, EC 5.4.2.11). Catalysed by 2,3-bisphosphoglycerate-dependent phosphoglycerate mutase: KKR89_03245.
9. 2-Phospho-D-glycerate <=> Phosphoenolpyruvate. 2-Phospho-D-glycerate <=> Phosphoenolpyruvate + H2O (R00658, EC 4.2.1.11). Catalysed by enolase 1/2/3: eno (KKR89_04480).
10. Phosphoenolpyruvate => Pyruvate. ATP + Pyruvate <=> ADP + Phosphoenolpyruvate (R00200, EC 2.7.1.40). Catalysed by pyruvate kinase: pyk (KKR89_10005).

## Citrate cycle (TCA cycle, Krebs cycle) (module M00009, complete in this genome)
1. Acetyl-CoA + Oxaloacetate <=> Citrate. Citrate + CoA <=> Acetyl-CoA + H2O + Oxaloacetate (R00351, EC 2.3.3.1). Catalysed by citrate synthase: KKR89_04855.
2. Citrate => Isocitrate. Citrate <=> cis-Aconitate + H2O (R01325, EC 4.2.1.3). Catalysed by aconitate hydratase: KKR89_08365. Then: Isocitrate <=> cis-Aconitate + H2O (R01900, EC 4.2.1.3). Catalysed by aconitate hydratase: KKR89_08365. Alternatively: Citrate <=> Isocitrate (R01324, EC 4.2.1.3). Catalysed by aconitate hydratase: KKR89_08365.
3. Isocitrate => 2-Oxoglutarate. Isocitrate + NADP+ <=> Oxalosuccinate + NADPH + H+ (R01899, EC 1.1.1.42). Catalysed by isocitrate dehydrogenase: KKR89_12570. Then: Oxalosuccinate <=> 2-Oxoglutarate + CO2 (R00268, EC 1.1.1.42). Catalysed by isocitrate dehydrogenase: KKR89_12570. Alternatively: Isocitrate + NADP+ <=> 2-Oxoglutarate + CO2 + NADPH + H+ (R00267, EC 1.1.1.42). Catalysed by isocitrate dehydrogenase: KKR89_12570.
4. 2-Oxoglutarate + Enzyme N6-(lipoyl)lysine => [Dihydrolipoyllysine-residue succinyltransferase] S-succinyldihydrolipoyllysine. 2-Oxoglutarate + Thiamin diphosphate <=> 3-Carboxy-1-hydroxypropyl-ThPP + CO2 (R00621, EC 1.2.4.2). Catalysed by multifunctional 2-oxoglutarate metabolism enzyme: KKR89_05940. Then: 3-Carboxy-1-hydroxypropyl-ThPP + Enzyme N6-(lipoyl)lysine <=> [Dihydrolipoyllysine-residue succinyltransferase] S-succinyldihydrolipoyllysine + Thiamin diphosphate (R03316, EC 1.2.4.2). Catalysed by multifunctional 2-oxoglutarate metabolism enzyme: KKR89_05940. Alternatively: 2-Oxoglutarate + Enzyme N6-(lipoyl)lysine <=> [Dihydrolipoyllysine-residue succinyltransferase] S-succinyldihydrolipoyllysine + CO2 (R01700, EC 1.2.4.2). Catalysed by multifunctional 2-oxoglutarate metabolism enzyme: KKR89_05940.
5. [Dihydrolipoyllysine-residue succinyltransferase] S-succinyldihydrolipoyllysine => Succinyl-CoA + Enzyme N6-(dihydrolipoyl)lysine. Succinyl-CoA + Enzyme N6-(dihydrolipoyl)lysine <=> CoA + [Dihydrolipoyllysine-residue succinyltransferase] S-succinyldihydrolipoyllysine (R02570, EC 2.3.1.61). Catalysed by multifunctional 2-oxoglutarate metabolism enzyme: KKR89_05940.
6. Enzyme N6-(dihydrolipoyl)lysine => Enzyme N6-(lipoyl)lysine. Enzyme N6-(dihydrolipoyl)lysine + NAD+ <=> Enzyme N6-(lipoyl)lysine + NADH + H+ (R07618, EC 1.8.1.4). Catalysed by dihydrolipoyl dehydrogenase: lpdA (KKR89_10645).
7. Succinyl-CoA <=> Succinate. ATP + Succinate + CoA <=> ADP + Orthophosphate + Succinyl-CoA (R00405, EC 6.2.1.5). Catalysed by succinyl-CoA synthetase alpha subunit: sucD (KKR89_12610); succinyl-CoA synthetase beta subunit: sucC (KKR89_12615).
8. Succinate <=> Fumarate. Quinone + Succinate <=> Hydroquinone + Fumarate (R02164, EC 1.3.5.1). Catalysed by succinate dehydrogenase flavoprotein subunit: KKR89_04950; succinate dehydrogenase iron-sulfur subunit: KKR89_04945, KKR89_09475; succinate dehydrogenase cytochrome b subunit: sdhC (KKR89_04960), KKR89_09485; succinate dehydrogenase membrane anchor subunit: KKR89_04955.
9. Fumarate <=> (S)-Malate. (S)-Malate <=> Fumarate + H2O (R01082, EC 4.2.1.2). Catalysed by fumarate hydratase, class II: KKR89_04705.
10. (S)-Malate => Oxaloacetate. (S)-Malate + NAD+ <=> Oxaloacetate + NADH + H+ (R00342, EC 1.1.1.37). Catalysed by malate dehydrogenase: KKR89_12565. Alternatively: (S)-Malate + Quinone <=> Oxaloacetate + Hydroquinone (R00361, EC 1.1.5.4). Catalysed by malate dehydrogenase (quinone): mqo (KKR89_09440).

## Pentose phosphate pathway, non-oxidative phase, fructose-6P => ribose-5P (module M00007, complete in this genome)
1. D-Fructose 6-phosphate + D-Glyceraldehyde 3-phosphate <=> D-Erythrose 4-phosphate + D-Xylulose 5-phosphate (R01067, EC 2.2.1.1). Catalysed by transketolase: KKR89_09700.
2. D-Erythrose 4-phosphate + D-Fructose 6-phosphate <=> Sedoheptulose 7-phosphate + D-Glyceraldehyde 3-phosphate. Sedoheptulose 7-phosphate + D-Glyceraldehyde 3-phosphate <=> D-Erythrose 4-phosphate + D-Fructose 6-phosphate (R08575, EC 2.2.1.2). Catalysed by transaldolase: tal (KKR89_09705).
3. Sedoheptulose 7-phosphate + D-Glyceraldehyde 3-phosphate <=> D-Ribose 5-phosphate + D-Xylulose 5-phosphate (R01641, EC 2.2.1.1). Catalysed by transketolase: KKR89_09700.
4. D-Xylulose 5-phosphate <=> D-Ribulose 5-phosphate. D-Ribulose 5-phosphate <=> D-Xylulose 5-phosphate (R01529, EC 5.1.3.1). Catalysed by ribulose-phosphate 3-epimerase: rpe (KKR89_09190).
5. D-Ribulose 5-phosphate <=> D-Ribose 5-phosphate. D-Ribose 5-phosphate <=> D-Ribulose 5-phosphate (R01056, EC 5.3.1.6). Catalysed by ribose 5-phosphate isomerase B: KKR89_00880, KKR89_06720.

## Glycine cleavage system (module M00621, complete in this genome)
1. Glycine + Lipoylprotein <=> [Protein]-S8-aminomethyldihydrolipoyllysine + CO2 (R03425, EC 1.4.4.2). Catalysed by glycine cleavage system P protein (glycine dehydrogenase): gcvP (KKR89_00455).
2. [Protein]-S8-aminomethyldihydrolipoyllysine + Tetrahydrofolate <=> Dihydrolipoylprotein + 5,10-Methylenetetrahydrofolate + Ammonia (R04125, EC 2.1.2.10). Catalysed by glycine cleavage system T protein (aminomethyltransferase): gcvT (KKR89_00460).
3. Dihydrolipoylprotein => Lipoylprotein. Dihydrolipoylprotein + NAD+ <=> Lipoylprotein + NADH + H+ (R03815, EC 1.8.1.4). Catalysed by dihydrolipoyl dehydrogenase: lpdA.
4. From the substrate of step 2: Glycine + Tetrahydrofolate => Ammonia + 5,10-Methylenetetrahydrofolate. Glycine + Tetrahydrofolate + NAD+ <=> 5,10-Methylenetetrahydrofolate + Ammonia + CO2 + NADH + H+ (R01221, EC 1.4.1.27). Catalysed by glycine cleavage system P protein (glycine dehydrogenase): gcvP; dihydrolipoyl dehydrogenase: lpdA; glycine cleavage system T protein (aminomethyltransferase): gcvT; glycine cleavage system H protein: gcvH (KKR89_00465).

## Serine biosynthesis, glycerate-3P => serine (module M00020, complete in this genome)
1. 3-Phospho-D-glycerate => 3-Phosphonooxypyruvate. 3-Phospho-D-glycerate + NAD+ <=> 3-Phosphonooxypyruvate + NADH + H+ (R01513, EC 1.1.1.95). Catalysed by D-3-phosphoglycerate dehydrogenase / 2-oxoglutarate reductase: serA (KKR89_07650).
2. 3-Phosphonooxypyruvate => O-Phospho-L-serine. O-Phospho-L-serine + 2-Oxoglutarate <=> 3-Phosphonooxypyruvate + L-Glutamate (R04173, EC 2.6.1.52). Catalysed by phosphoserine aminotransferase: KKR89_03850.
3. O-Phospho-L-serine => L-Serine. O-Phospho-L-serine + H2O <=> L-Serine + Orthophosphate (R00582, EC 3.1.3.3). Catalysed by phosphoserine phosphatase: serB (KKR89_08255).

## Cysteine biosynthesis, serine => cysteine (module M00021, complete in this genome)
1. L-Serine => O-Acetyl-L-serine. L-Serine + Acetyl-CoA <=> O-Acetyl-L-serine + CoA (R00586, EC 2.3.1.30). Catalysed by serine O-acetyltransferase: cysE (KKR89_06790).
2. O-Acetyl-L-serine + Hydrogen sulfide => L-Cysteine. O-Acetyl-L-serine + Hydrogen sulfide <=> L-Cysteine + Acetate (R00897, EC 2.5.1.47). Catalysed by cysteine synthase: cysK (KKR89_06795).

## Phosphate acetyltransferase-acetate kinase pathway, acetyl-CoA => acetate (module M00579, complete in this genome)
1. Acetyl-CoA <=> Acetyl phosphate. Acetyl-CoA + Orthophosphate <=> CoA + Acetyl phosphate (R00230, EC 2.3.1.8). Catalysed by phosphate acetyltransferase: pta (KKR89_12785).
2. Acetyl phosphate <=> Acetate. ATP + Acetate <=> ADP + Acetyl phosphate (R00315, EC 2.7.2.1). Catalysed by acetate kinase: KKR89_12790.

## Pentose phosphate pathway (Pentose phosphate cycle) (module M00004, partly present)
1. beta-D-Glucose 6-phosphate => D-Glucono-1,5-lactone 6-phosphate. beta-D-Glucose 6-phosphate + NADP+ <=> D-Glucono-1,5-lactone 6-phosphate + NADPH + H+ (R02736, EC 1.1.1.363, 1.1.1.49). Catalysed by glucose-6-phosphate 1-dehydrogenase: KKR89_00330, KKR89_09710. Alternatively: beta-D-Glucose 6-phosphate + NAD+ <=> D-Glucono-1,5-lactone 6-phosphate + NADH + H+ (R10907, EC 1.1.1.363). Catalysed by glucose-6-phosphate 1-dehydrogenase: KKR89_00330, KKR89_09710.
2. D-Glucono-1,5-lactone 6-phosphate => 6-Phospho-D-gluconate. Reaction R02035.
3. 6-Phospho-D-gluconate => D-Ribulose 5-phosphate. 6-Phospho-D-gluconate + NADP+ <=> D-Ribulose 5-phosphate + CO2 + NADPH + H+ (R01528, EC 1.1.1.44). Catalysed by 6-phosphogluconate dehydrogenase: gnd (KKR89_00015), gndA (KKR89_08455). Alternatively: 6-Phospho-D-gluconate + NAD+ <=> D-Ribulose 5-phosphate + CO2 + NADH + H+ (R10221, EC 1.1.1.343). Catalysed by 6-phosphogluconate dehydrogenase: gnd, gndA.
4. D-Ribulose 5-phosphate <=> D-Xylulose 5-phosphate. Reaction R01529 (rpe), as in step 4 of module M00007.
5. From the product of step 3: D-Ribulose 5-phosphate <=> D-Ribose 5-phosphate. Reaction R01056 (KKR89_00880, KKR89_06720), as in step 5 of module M00007.
6. D-Ribose 5-phosphate + D-Xylulose 5-phosphate <=> Sedoheptulose 7-phosphate + D-Glyceraldehyde 3-phosphate. Reaction R01641 (KKR89_09700), as in step 3 of module M00007.
7. Sedoheptulose 7-phosphate + D-Glyceraldehyde 3-phosphate <=> D-Erythrose 4-phosphate + D-Fructose 6-phosphate. Reaction R08575 (tal), as in step 2 of module M00007.
8. D-Erythrose 4-phosphate + D-Xylulose 5-phosphate <=> D-Fructose 6-phosphate + D-Glyceraldehyde 3-phosphate. Reaction R01067 (KKR89_09700), as in step 1 of module M00007.
9. D-Fructose 6-phosphate <=> alpha-D-Glucose 6-phosphate. Reaction R13199 (pgi), as in step 2 of module M00001.
10. alpha-D-Glucose 6-phosphate <=> beta-D-Glucose 6-phosphate (R02739, EC 5.3.1.9). Catalysed by glucose-6-phosphate isomerase: pgi.

## Semi-phosphorylative Entner-Doudoroff pathway, gluconate => glycerate-3P (module M00308, partly present)
1. D-Gluconic acid => 2-Dehydro-3-deoxy-D-gluconate. Reaction R01538.
2. 2-Dehydro-3-deoxy-D-gluconate => 2-Dehydro-3-deoxy-6-phospho-D-gluconate. ATP + 2-Dehydro-3-deoxy-D-gluconate <=> ADP + 2-Dehydro-3-deoxy-6-phospho-D-gluconate (R01541, EC 2.7.1.45). Catalysed by 2-dehydro-3-deoxygluconokinase: KKR89_08185.
3. 2-Dehydro-3-deoxy-6-phospho-D-gluconate <=> D-Glyceraldehyde 3-phosphate + Pyruvate (R05605, EC 4.1.2.14). Catalysed by 2-dehydro-3-deoxyphosphogluconate aldolase / (4S)-4-hydroxy-2-oxoglutarate aldolase: eda (KKR89_08190).
4. D-Glyceraldehyde 3-phosphate <=> 3-Phospho-D-glyceroyl phosphate. Reaction R01061 (gap), as in step 6 of module M00001.
5. 3-Phospho-D-glyceroyl phosphate <=> 3-Phospho-D-glycerate. Reaction R01512 (KKR89_09740), as in step 7 of module M00001.

## C4-dicarboxylic acid cycle, NADP - malic enzyme type (module M00172, partly present)
1. Phosphoenolpyruvate => Oxaloacetate. Orthophosphate + Oxaloacetate <=> H2O + Phosphoenolpyruvate + CO2 (R00345, EC 4.1.1.31). Catalysed by phosphoenolpyruvate carboxylase: KKR89_11365.
2. Oxaloacetate <=> (S)-Malate. Reaction R00343.
3. (S)-Malate <=> Pyruvate + CO2. Reaction R00216.
4. Pyruvate => Phosphoenolpyruvate. ATP + Pyruvate + Orthophosphate <=> AMP + Phosphoenolpyruvate + Diphosphate (R00206, EC 2.7.9.1). Catalysed by pyruvate, orthophosphate dikinase: ppdK (KKR89_11175).

## Further reactions
- Acetyl-CoA => Malonyl-CoA. ATP + Acetyl-CoA + HCO3- <=> ADP + Orthophosphate + Malonyl-CoA (R00742, EC 6.4.1.2). Catalysed by acetyl-CoA/propionyl-CoA/long-chain acyl-CoA carboxylase, biotin carboxylase, biotin carboxyl carrier protein: KKR89_05045.
- Propanoyl-CoA => (S)-Methylmalonyl-CoA. ATP + Propanoyl-CoA + HCO3- <=> ADP + Orthophosphate + (S)-Methylmalonyl-CoA (R01859, EC 6.4.1.3). Catalysed by acetyl-CoA/propionyl-CoA/long-chain acyl-CoA carboxylase, biotin carboxylase, biotin carboxyl carrier protein: KKR89_05045; propionyl-CoA/long-chain acyl-CoA carboxylase carboxyl transferase subunit: KKR89_05075.
- Acetoacetyl-CoA <=> Acetyl-CoA. 2 Acetyl-CoA <=> CoA + Acetoacetyl-CoA (R00238, EC 2.3.1.9). Catalysed by acetyl-CoA C-acetyltransferase: KKR89_14640.
- D-Erythrose 4-phosphate + Glycerone phosphate => Sedoheptulose 1,7-bisphosphate. Sedoheptulose 1,7-bisphosphate <=> Glycerone phosphate + D-Erythrose 4-phosphate (R01829, EC 4.1.2.13). Catalysed by fructose-bisphosphate aldolase, class II: fbaA.
- Hydrogen peroxide => Oxygen. 2 Hydrogen peroxide <=> Oxygen + 2 H2O (R00009, EC 1.11.1.6). Catalysed by catalase: KKR89_07910.
- Glycine => L-Serine. 5,10-Methylenetetrahydrofolate + Glycine + H2O <=> Tetrahydrofolate + L-Serine (R00945, EC 2.1.2.1). Catalysed by glycine hydroxymethyltransferase: KKR89_12500.
- (S)-Malate <=> Pyruvate. (S)-Malate + NAD+ <=> Pyruvate + CO2 + NADH + H+ (R00214, EC 1.1.1.38). Catalysed by malate dehydrogenase (oxaloacetate-decarboxylating): KKR89_13870.
- 5,10-Methylenetetrahydromethanopterin => 5-Methyl-5,6,7,8-tetrahydromethanopterin. 5,10-Methylenetetrahydromethanopterin + Reduced coenzyme F420 <=> 5-Methyl-5,6,7,8-tetrahydromethanopterin + Coenzyme F420 (R04464, EC 1.5.98.2). Catalysed by 5,10-methylenetetrahydromethanopterin reductase: KKR89_14295.
- Acetate => Acetyl-CoA. ATP + Acetate + CoA <=> AMP + Diphosphate + Acetyl-CoA (R00235, EC 6.2.1.1). Catalysed by acetyl-CoA synthetase: acs (KKR89_06750), acs (KKR89_13900).
- 10-Formyltetrahydrofolate => 5,10-Methenyltetrahydrofolate. 5,10-Methenyltetrahydrofolate + H2O <=> 10-Formyltetrahydrofolate + H+ (R01655, EC 3.5.4.9). Catalysed by methylenetetrahydrofolate dehydrogenase (NADP+) / methenyltetrahydrofolate cyclohydrolase: KKR89_12495.
- 5,10-Methenyltetrahydrofolate => 5,10-Methylenetetrahydrofolate. 5,10-Methylenetetrahydrofolate + NADP+ <=> 5,10-Methenyltetrahydrofolate + NADPH (R01220, EC 1.5.1.5). Catalysed by methylenetetrahydrofolate dehydrogenase (NADP+) / methenyltetrahydrofolate cyclohydrolase: KKR89_12495.
- 5,10-Methylenetetrahydrofolate => 5-Methyltetrahydrofolate. 5-Methyltetrahydrofolate + NAD+ <=> 5,10-Methylenetetrahydrofolate + NADH + H+ (R07168, EC 1.5.1.54). Catalysed by methylenetetrahydrofolate reductase (NADH): KKR89_00495.
- Propanoyl-CoA => Propenoyl-CoA. Propanoyl-CoA + Oxygen <=> Propenoyl-CoA + Hydrogen peroxide (R12356, EC 1.3.3.6). Catalysed by acyl-CoA oxidase: KKR89_14630.
- D-Ribose 5-phosphate <=> 5-Phospho-alpha-D-ribose 1-diphosphate. ATP + D-Ribose 5-phosphate <=> AMP + 5-Phospho-alpha-D-ribose 1-diphosphate (R01049, EC 2.7.6.1). Catalysed by ribose-phosphate pyrophosphokinase: KKR89_04335.
- 2-Oxoglutarate <=> L-Glutamate. L-Glutamate + NADP+ + H2O <=> 2-Oxoglutarate + Ammonia + NADPH + H+ (R00248, EC 1.4.1.3). Catalysed by glutamate dehydrogenase (NAD(P)+): KKR89_12020.
- (Z)-But-2-ene-1,2,3-tricarboxylate <=> (2S,3R)-3-Hydroxybutane-1,2,3-tricarboxylate. (2S,3R)-3-Hydroxybutane-1,2,3-tricarboxylate <=> (Z)-But-2-ene-1,2,3-tricarboxylate + H2O (R04425, EC 4.2.1.99). Catalysed by aconitate hydratase A / 2-methylisocitrate dehydratase: KKR89_08365.
- Pyruvate => Acetyl-CoA. Pyruvate + CoA + NAD+ <=> Acetyl-CoA + CO2 + NADH + H+ (R00209, EC 1.2.1.104). Catalysed by pyruvate dehydrogenase E1 component: aceE (KKR89_10855); dihydrolipoyl dehydrogenase: lpdA; pyruvate dehydrogenase E2 component (dihydrolipoyllysine-residue acetyltransferase): sucB (KKR89_10650).
- Butanoyl-CoA => Crotonoyl-CoA. Butanoyl-CoA + FAD <=> FADH2 + Crotonoyl-CoA (R01175, EC 1.3.3.6). Catalysed by acyl-CoA oxidase: KKR89_14630.
- 2-Oxoglutarate => Succinyl-CoA. 2-Oxoglutarate + CoA + NAD+ <=> Succinyl-CoA + CO2 + NADH + H+ (R08549, EC 1.2.1.105). Catalysed by dihydrolipoyl dehydrogenase: lpdA; multifunctional 2-oxoglutarate metabolism enzyme: KKR89_05940.
- alpha-D-Glucose 6-phosphate <=> beta-D-Fructose 6-phosphate (R02740, EC 5.3.1.9). Catalysed by glucose-6-phosphate isomerase: pgi.
- L-Serine => Ammonia + Pyruvate. L-Serine <=> Pyruvate + Ammonia (R00220, EC 4.3.1.19). Catalysed by threonine dehydratase: KKR89_04620.
- D-Gluconic acid => 6-Phospho-D-gluconate. ATP + D-Gluconic acid <=> ADP + 6-Phospho-D-gluconate (R01737, EC 2.7.1.12). Catalysed by gluconokinase: KKR89_03915, KKR89_16080.

## Modules complete in this genome
- Serine biosynthesis, glycerate-3P => serine (M00020)
- Cysteine biosynthesis, serine => cysteine (M00021)
- Citrate cycle, first carbon oxidation, oxaloacetate => 2-oxoglutarate (M00010)
- Citrate cycle, second carbon oxidation, 2-oxoglutarate => oxaloacetate (M00011)
- Glycolysis, core module involving three-carbon compounds (M00002)
- PRPP biosynthesis, ribose-5P => PRPP (M00005)
- Glycolysis (Embden-Meyerhof pathway), glucose => pyruvate (M00001)
- Pentose phosphate pathway, non-oxidative phase, fructose-6P => ribose-5P (M00007)
- Citrate cycle (TCA cycle, Krebs cycle) (M00009)
- Glycine cleavage system (M00621)
- Phosphate acetyltransferase-acetate kinase pathway, acetyl-CoA => acetate (M00579)
- CAM (Crassulacean acid metabolism), dark (M00168)
- Pyruvate oxidation, pyruvate => acetyl-CoA (M00307)
